AGORA2 Salmonella enterica subsp enterica serovar Montevideo str 29N: Transport, periplasmatic (part 6 of 6)
Organism: Salmonella enterica subsp enterica serovar Montevideo str 29N
1084 reactions.

1083. Zinc diffusion extracellular to periplasm (ZN2tex)
   Zinc [extracellular space] ⇌ Zinc [periplasm]

1084. zinc transport via ABC system, periplasmatic (ZNabcpp), EC 3.6.3.5
   ATP [cytosol] + H2O [cytosol] + Zinc [periplasm] → ADP [cytosol] + H+ [cytosol] + phosphate [cytosol] + Zinc [cytosol]